One subsystem of 1787.14 (emmamglass/ProbioticsAndWomensHealth), a genome-scale metabolic model of Mycobacterium szulgai: 23 reactions and 18 genes.
The model file names no subsystems; reactions are grouped by the subsystem or pathway that their identifiers have in BiGG, VMH, KEGG or MetaCyc, so a group may be only a fragment of its pathway.
Gene identifiers with a prefix, such as thu:AC731_008520, appear to be sequence matches in KEGG and can belong to other species.

- Cortol + NAD ⇌ Urocortisol + NADH + H+ in the cytosol. Cortol:NAD+ oxidoreductase (EC 1.1.1.53), encoded by thu:AC731_008520 or aak:AA2016_6632 or mkn:MKAN_00800 or ntd:EGO55_15345 or mmae:MMARE11_03650 or nsl:BOX37_14000 or mmi:MMAR_0387.
- Cortolone + NAD ⇌ Urocortisone + NADH + H+ in the cytosol. Cortolone:NAD+ oxidoreductase (EC 1.1.1.53), encoded by thu:AC731_008520 or aak:AA2016_6632 or mkn:MKAN_00800 or ntd:EGO55_15345 or mmae:MMARE11_03650 or nsl:BOX37_14000 or mmi:MMAR_0387.
- 3alpha,20alpha,21-Trihydroxy-5beta-pregnane-11-one + NAD ⇌ 5beta-Pregnane-3alpha,21-diol-11,20-dione + NADH + H+ in the cytosol. 3Alpha,20Alpha,21-Trihydroxy-5Beta-Pregnane-11-One:Nad+ Oxidoreductase (EC 1.1.1.53), encoded by thu:AC731_008520 or aak:AA2016_6632 or mkn:MKAN_00800 or ntd:EGO55_15345 or mmae:MMARE11_03650 or nsl:BOX37_14000 or mmi:MMAR_0387.
- Diol + NAD ⇌ 3alpha-Hydroxy-5beta-pregnane-20-one + NADH + H+ in the cytosol. Pregnanediol:NAD+ oxidoreductase (EC 1.1.1.53), encoded by thu:AC731_008520 or aak:AA2016_6632 or mkn:MKAN_00800 or ntd:EGO55_15345 or mmae:MMARE11_03650 or nsl:BOX37_14000 or mmi:MMAR_0387.
- 5alpha-Pregnane-3,20-dione + NADP ⇌ Progesterone + NADPH + H+ in the cytosol. 5alpha-pregnane-3,20-dione:NADP+ 5-oxidoreductase (EC 1.3.1.22, 1.3.1.30), encoded by lla:L176238 or mmae:MMARE11_24640.
- Pregnenolone + NAD ⇌ NADH + H+ + Progesterone in the cytosol. Pregnenolone:NAD+ 3-oxidoreductase (EC 1.1.1.145, 5.3.3.1), encoded by mmi:MMAR_4937 or mmi:MMAR_5010 or ntd:EGO55_06035 or sphb:EP837_03374 or msa:Mycsm_05758.
- Estradiol + NAD ⇌ Estrone + NADH + H+ in the cytosol. 17beta,20alpha-hydroxysteroid dehydrogenase (EC 1.1.1.51, 1.1.1.62), encoded by gdj:Gdia_0818.
- NADP + Estradiol ⇌ NADPH + H+ + Estrone in the cytosol. 17beta,20alpha-hydroxysteroid dehydrogenase (EC 1.1.1.51, 1.1.1.62), encoded by gdj:Gdia_0818.
- Testosterone + NAD ⇌ Androstenedione + NADH + H+ in the cytosol. 3-Alpha (17-Beta)-Hydroxysteroid Dehydrogenase (Nad+) (EC 1.1.1.239, 1.1.1.51, 1.1.1.63), encoded by gdj:Gdia_0818.
- NADP + Testosterone ⇌ NADPH + H+ + Androstenedione in the cytosol. Testosterone 17-Beta-Dehydrogenase (Nadp+) (EC 1.1.1.51, 1.1.1.64), encoded by gdj:Gdia_0818.
- DHA + NAD ⇌ NADH + H+ + Androstenedione in the cytosol. 3Beta-Hydroxyandrost-5-En-17-One:Nad+ 3-Oxidoreductase/Delta5-Delta-4 Isomerase (EC 1.1.1.145, 5.3.3.1), encoded by mmi:MMAR_4937 or mmi:MMAR_5010 or ntd:EGO55_06035 or sphb:EP837_03374 or msa:Mycsm_05758.
- Cortodoxone + NADH + H+ ⇌ 17alpha,21-Dihydroxypregnenolone + NAD in the cytosol. 11-Deoxycortisol delta5-delat4-isomerase (EC 1.1.1.145, 5.3.3.1), encoded by mmi:MMAR_4937 or mmi:MMAR_5010 or ntd:EGO55_06035 or sphb:EP837_03374 or msa:Mycsm_05758.
- NADH + H+ + Testosterone ⇌ Androstenediol + NAD in the cytosol. Testosterone delta5-delat4-isomerase (EC 1.1.1.145, 5.3.3.1), encoded by mmi:MMAR_4937 or mmi:MMAR_5010 or ntd:EGO55_06035 or sphb:EP837_03374 or msa:Mycsm_05758.
- Androstenediol + NADP ⇌ DHA + NADPH + H+ in the cytosol. Androst-5-ene-3beta,17beta-diol:NADP+ oxidoreductase (EC 1.1.1.51), encoded by gdj:Gdia_0818.
- NAD + Androstenediol ⇌ NADH + H+ + DHA in the cytosol. Androst-5-ene-3beta,17beta-diol:NAD+ oxidoreductase (EC 1.1.1.51), encoded by gdj:Gdia_0818.
- 4-Androsten-16alpha-ol-3,17-dione + NADH + H+ ⇌ 16alpha-Hydroxydehydroepiandrosterone + NAD in the cytosol. 16alpha-Hydroxyandrost-4-ene-3,17-dione delta5-delat4-isomerase (EC 1.1.1.145, 5.3.3.1), encoded by mmi:MMAR_4937 or mmi:MMAR_5010 or ntd:EGO55_06035 or sphb:EP837_03374 or msa:Mycsm_05758.
- Cortisol + NADH + H+ ⇌ 11beta,17alpha,21-Trihydroxypregnenolone + NAD in the cytosol. Cortisol delta5-delat4-isomerase (EC 1.1.1.145, 5.3.3.1), encoded by mmi:MMAR_4937 or mmi:MMAR_5010 or ntd:EGO55_06035 or sphb:EP837_03374 or msa:Mycsm_05758.
- 21-Hydroxypregnenolone + NAD ⇌ DOC + NADH + H+ in the cytosol. 21-Hydroxypregnenolone:NAD+ 3-oxidoreductase (EC 1.1.1.145, 5.3.3.1), encoded by mmi:MMAR_4937 or mmi:MMAR_5010 or ntd:EGO55_06035 or sphb:EP837_03374 or msa:Mycsm_05758.
- DOC + NADPH + H+ ⇌ Allopregnane-21-ol-3,20-dione + NADP in the cytosol. 5alpha-Dihydrodeoxycorticosterone:NADP+ 5-oxidoreductase (EC 1.3.1.30), encoded by lla:L176238 or mmae:MMARE11_24640.
- 17alpha-Hydroxypregnenolone + NAD ⇌ 17alpha-Hydroxyprogesterone + NADH + H+ in the cytosol. 17alpha-Hydroxypregnenolone:NAD+ 3-oxidoreductase (EC 1.1.1.145, 5.3.3.1), encoded by mmi:MMAR_4937 or mmi:MMAR_5010 or ntd:EGO55_06035 or sphb:EP837_03374 or msa:Mycsm_05758.
- Estrone 3-sulfate + H2O → Sulfate + H+ + Estrone in the cytosol. Estrone 3-sulfate sulfohydrolase (EC 3.1.6.1, 3.1.6.2), encoded by pod:PODO_17545.
- 2-OH-Estradiol + S-Adenosyl-L-methionine ⇌ 2-Methoxyestradiol-17beta + S-Adenosyl-homocysteine + H+ in the cytosol. rxn03260 (EC 2.1.1.6), encoded by mgi:Mflv_3499 or mxe:MYXE_26640.
- 2-Hydroxyestrone + S-Adenosyl-L-methionine ⇌ 2-Methoxyestrone + S-Adenosyl-homocysteine + H+ in the cytosol. S-Adenosyl-L-Methionine:2-Hydroxyestrone O-Methyltransferase (EC 2.1.1.6), encoded by mgi:Mflv_3499 or mxe:MYXE_26640.

Subsystem: Steroid hormone biosynthesis